Pathway: Nucleotide metabolism - Stomatobaculum sp. F0698
KEGG pathway stom01232
Organism: Stomatobaculum sp. F0698 (Prokaryotes > Bacteria > Clostridia > Stomatobaculum)
Projected from a reference pathway through KEGG orthologs, so not all of it need apply to this organism.
Class: Pathway map

[Guanine ribonucleotide biosynthesis, IMP => GDP,GTP (module M00050, partly present)]
Step 1: IMP => Xanthosine 5'-phosphate. IMP + NAD+ + H2O <=> Xanthosine 5'-phosphate + NADH + H+ (R01130, EC 1.1.1.205). Catalysed by IMP dehydrogenase: QU660_05295.
Step 2: Xanthosine 5'-phosphate => GMP. ATP + Xanthosine 5'-phosphate + Ammonia <=> AMP + Diphosphate + GMP (R01230, EC 6.3.5.2). Catalysed by GMP synthase (glutamine-hydrolysing): guaA (QU660_07180). Alternatively: ATP + Xanthosine 5'-phosphate + L-Glutamine + H2O <=> AMP + Diphosphate + GMP + L-Glutamate (R01231, EC 6.3.5.2). Catalysed by GMP synthase (glutamine-hydrolysing): guaA.
Step 3: GMP <=> GDP. ATP + GMP <=> ADP + GDP (R00332, EC 2.7.4.8). Catalysed by guanylate kinase: gmk (QU660_04735).
Step 4: GDP <=> GTP. Reaction R00330. No gene is listed for this step.

[Adenine ribonucleotide degradation, AMP => Urate (module M00958, partly present)]
Step 1: AMP => IMP. Reaction R00181. No gene is listed for this step.
Step 2: IMP => Inosine. IMP + H2O <=> Inosine + Orthophosphate (R01126, EC 3.1.3.5). Catalysed by 5'-nucleotidase: QU660_01845.
Step 3: From the substrate of step 1: AMP => Adenosine. AMP + H2O <=> Adenosine + Orthophosphate (R00183, EC 3.1.3.5). Catalysed by 5'-nucleotidase: QU660_01845.
Step 4: Adenosine => Inosine. Adenosine + H2O <=> Inosine + Ammonia (R01560, EC 3.5.4.4). Catalysed by purine-nucleoside/S-methyl-5'-thioadenosine phosphorylase / adenosine deaminase: pgeF (QU660_04335).
Step 5: Inosine <=> Hypoxanthine. Inosine + Orthophosphate <=> Hypoxanthine + alpha-D-Ribose 1-phosphate (R01863, EC 2.4.2.1). Catalysed by purine-nucleoside phosphorylase: deoD (QU660_03950); purine-nucleoside/S-methyl-5'-thioadenosine phosphorylase / adenosine deaminase: pgeF.
Step 6: Hypoxanthine => Xanthine. Reaction R01768 or R01769. No gene is listed for this step.
Step 7: Xanthine => Urate. Reaction R02103 or R02107. No gene is listed for this step.

[Adenine ribonucleotide biosynthesis, IMP => ADP,ATP (module M00049, partly present)]
Step 1: IMP => N6-(1,2-Dicarboxyethyl)-AMP. GTP + IMP + L-Aspartate <=> GDP + Orthophosphate + N6-(1,2-Dicarboxyethyl)-AMP (R01135, EC 6.3.4.4). Catalysed by adenylosuccinate synthase: QU660_05525, QU660_07130.
Step 2: N6-(1,2-Dicarboxyethyl)-AMP => AMP. N6-(1,2-Dicarboxyethyl)-AMP <=> Fumarate + AMP (R01083, EC 4.3.2.2). Catalysed by adenylosuccinate lyase: purB (QU660_05530).
Step 3: AMP <=> ADP. ATP + AMP <=> 2 ADP (R00127, EC 2.7.4.3). Catalysed by adenylate kinase: QU660_01390.
Step 4: ADP <=> ATP. Reaction R00331. No gene is listed for this step.

[Guanine ribonucleotide degradation, GMP => Urate (module M00959, partly present)]
Step 1: GMP => Guanosine. GMP + H2O <=> Guanosine + Orthophosphate (R01227, EC 3.1.3.5). Catalysed by 5'-nucleotidase: QU660_01845.
Step 2: Guanosine <=> Guanine. Guanosine + Orthophosphate <=> Guanine + alpha-D-Ribose 1-phosphate (R02147, EC 2.4.2.1). Catalysed by purine-nucleoside phosphorylase: deoD; purine-nucleoside/S-methyl-5'-thioadenosine phosphorylase / adenosine deaminase: pgeF.
Step 3: Guanine => Xanthine. Reaction R01676. No gene is listed for this step.
Step 4: Xanthine => Urate. Reaction R02103 or R02107. No gene is listed for this step.

[Further reactions]
- dUTP => dUMP. dUTP + H2O <=> dUMP + Diphosphate (R02100, EC 3.6.1.23). Catalysed by dUTP diphosphatase: QU660_06255.
- UMP <=> UDP. ATP + UMP <=> ADP + UDP (R00158, EC 2.7.4.22). Catalysed by uridylate kinase: pyrH (QU660_03965).
- Adenine <=> AMP. AMP + Diphosphate <=> Adenine + 5-Phospho-alpha-D-ribose 1-diphosphate (R00190, EC 2.4.2.7). Catalysed by adenine phosphoribosyltransferase: QU660_03260.
- Hypoxanthine => IMP. IMP + Diphosphate <=> Hypoxanthine + 5-Phospho-alpha-D-ribose 1-diphosphate (R01132, EC 2.4.2.8). Catalysed by hypoxanthine phosphoribosyltransferase: hpt (QU660_00015).
- dGTP => Deoxyguanosine. dGTP + H2O <=> Deoxyguanosine + Triphosphate (R01856, EC 3.1.5.1). Catalysed by dGTPase: QU660_04795.
- dGMP => Deoxyguanosine. dGMP + H2O <=> Deoxyguanosine + Orthophosphate (R01968, EC 3.1.3.5, 3.1.3.89). Catalysed by 5'-nucleotidase: QU660_01845; 5'-deoxynucleotidase: yfbR (QU660_09080).
- Deoxyguanosine <=> Guanine. Deoxyguanosine + Orthophosphate <=> Guanine + 2-Deoxy-D-ribose 1-phosphate (R01969, EC 2.4.2.1). Catalysed by purine-nucleoside phosphorylase: deoD.
- Guanine => GMP. GMP + Diphosphate <=> Guanine + 5-Phospho-alpha-D-ribose 1-diphosphate (R01229, EC 2.4.2.22, 2.4.2.8). Catalysed by hypoxanthine phosphoribosyltransferase: hpt; xanthine phosphoribosyltransferase: QU660_05175.
- dGMP <=> dGDP. ATP + dGMP <=> ADP + dGDP (R02090, EC 2.7.4.8). Catalysed by guanylate kinase: gmk.
- Uracil => UMP. UMP + Diphosphate <=> Uracil + 5-Phospho-alpha-D-ribose 1-diphosphate (R00966, EC 2.4.2.9). Catalysed by uracil phosphoribosyltransferase: upp (QU660_03360).
- UMP => Uridine. UMP + H2O <=> Uridine + Orthophosphate (R00963, EC 3.1.3.5). Catalysed by 5'-nucleotidase: QU660_01845.
- Uridine => UMP. ATP + Uridine <=> ADP + UMP (R00964, EC 2.7.1.48). Catalysed by uridine kinase: QU660_04780.
- Uridine => UMP. GTP + Uridine <=> GDP + UMP (R00968, EC 2.7.1.48). Catalysed by uridine kinase: QU660_04780.
- CMP => Cytidine. CMP + H2O <=> Cytidine + Orthophosphate (R00511, EC 3.1.3.5). Catalysed by 5'-nucleotidase: QU660_01845.
- Cytidine => CMP. ATP + Cytidine <=> ADP + CMP (R00513, EC 2.7.1.48). Catalysed by uridine kinase: QU660_04780.
- CMP <=> CDP. ATP + CMP <=> ADP + CDP (R00512, EC 2.7.4.25). Catalysed by CMP/dCMP kinase: cmk (QU660_06145).
- Cytidine => CMP. GTP + Cytidine <=> GDP + CMP (R00517, EC 2.7.1.48). Catalysed by uridine kinase: QU660_04780.
- dCMP => dUMP. dCMP + H2O <=> dUMP + Ammonia (R01663, EC 3.5.4.12). Catalysed by dCMP deaminase: QU660_07880.
- dUMP => Deoxyuridine. dUMP + H2O <=> Deoxyuridine + Orthophosphate (R02102, EC 3.1.3.5, 3.1.3.89). Catalysed by 5'-nucleotidase: QU660_01845; 5'-deoxynucleotidase: yfbR.
- dCMP => Deoxycytidine. dCMP + H2O <=> Deoxycytidine + Orthophosphate (R01664, EC 3.1.3.5, 3.1.3.89). Catalysed by 5'-nucleotidase: QU660_01845; 5'-deoxynucleotidase: yfbR.
- dCMP <=> dCDP. ATP + dCMP <=> ADP + dCDP (R01665, EC 2.7.4.25). Catalysed by CMP/dCMP kinase: cmk.
- dTMP => Thymidine. dTMP + H2O <=> Thymidine + Orthophosphate (R01569, EC 3.1.3.5, 3.1.3.89). Catalysed by 5'-nucleotidase: QU660_01845; 5'-deoxynucleotidase: yfbR.
- dTTP => dTMP. dTTP + H2O <=> dTMP + Diphosphate (R11323, EC 3.6.1.-). Catalysed by nucleoside triphosphate pyrophosphatase: QU660_08455.
- Adenosine <=> Adenine. Adenosine + Orthophosphate <=> Adenine + alpha-D-Ribose 1-phosphate (R01561, EC 2.4.2.1). Catalysed by purine-nucleoside phosphorylase: deoD; purine-nucleoside/S-methyl-5'-thioadenosine phosphorylase / adenosine deaminase: pgeF.
- Xanthine => Xanthosine 5'-phosphate. Xanthosine 5'-phosphate + Diphosphate <=> Xanthine + 5-Phospho-alpha-D-ribose 1-diphosphate (R02142, EC 2.4.2.22, 2.4.2.8). Catalysed by hypoxanthine phosphoribosyltransferase: hpt; xanthine phosphoribosyltransferase: QU660_05175.
- Xanthosine 5'-phosphate => Xanthosine. Xanthosine 5'-phosphate + H2O <=> Xanthosine + Orthophosphate (R02719, EC 3.1.3.5). Catalysed by 5'-nucleotidase: QU660_01845.
- Xanthosine <=> Xanthine. Xanthosine + Orthophosphate <=> Xanthine + alpha-D-Ribose 1-phosphate (R02297, EC 2.4.2.1). Catalysed by purine-nucleoside phosphorylase: deoD.
- ATP => dATP. ATP + Formate <=> dATP + CO2 + H2O (R11634, EC 1.1.98.6). Catalysed by ribonucleoside-triphosphate reductase (formate): nrdD (QU660_03330).
- GTP => dGTP. GTP + Formate <=> dGTP + CO2 + H2O (R11633, EC 1.1.98.6). Catalysed by ribonucleoside-triphosphate reductase (formate): nrdD.
- UTP => UMP. UTP + H2O <=> UMP + Diphosphate (R00662, EC 3.6.1.-). Catalysed by nucleoside triphosphate pyrophosphatase: QU660_08455.
- UTP => dUTP. UTP + Formate <=> dUTP + CO2 + H2O (R11635, EC 1.1.98.6). Catalysed by ribonucleoside-triphosphate reductase (formate): nrdD.
- CTP => CMP. CTP + H2O <=> CMP + Diphosphate (R00515, EC 3.6.1.-). Catalysed by nucleoside triphosphate pyrophosphatase: QU660_08455.
- CTP => dCTP. CTP + Formate <=> dCTP + CO2 + H2O (R11636, EC 1.1.98.6). Catalysed by ribonucleoside-triphosphate reductase (formate): nrdD.
- XTP => Xanthosine 5'-phosphate. XTP + H2O <=> Xanthosine 5'-phosphate + Diphosphate (R02720, EC 3.6.1.66). Catalysed by XTP/dITP diphosphohydrolase: rdgB (QU660_07325).
- dITP => 2'-Deoxyinosine 5'-phosphate. dITP + H2O <=> 2'-Deoxyinosine 5'-phosphate + Diphosphate (R03531, EC 3.6.1.66). Catalysed by XTP/dITP diphosphohydrolase: rdgB.
- 2'-Deoxyinosine 5'-phosphate => Deoxyinosine. 2'-Deoxyinosine 5'-phosphate + H2O <=> Deoxyinosine + Orthophosphate (R12958, EC 3.1.3.5, 3.1.3.89). Catalysed by 5'-nucleotidase: QU660_01845; 5'-deoxynucleotidase: yfbR.
- Deoxyinosine <=> Hypoxanthine. Deoxyinosine + Orthophosphate <=> Hypoxanthine + 2-Deoxy-D-ribose 1-phosphate (R02748, EC 2.4.2.1). Catalysed by purine-nucleoside phosphorylase: deoD.
- dAMP <=> dADP. ATP + dAMP <=> ADP + dADP (R01547, EC 2.7.4.3). Catalysed by adenylate kinase: QU660_01390.
- dAMP => Deoxyadenosine. dAMP + H2O <=> Deoxyadenosine + Orthophosphate (R02088, EC 3.1.3.5, 3.1.3.89). Catalysed by 5'-nucleotidase: QU660_01845; 5'-deoxynucleotidase: yfbR.
- Deoxyadenosine <=> Adenine. Deoxyadenosine + Orthophosphate <=> Adenine + 2-Deoxy-D-ribose 1-phosphate (R02557, EC 2.4.2.1). Catalysed by purine-nucleoside phosphorylase: deoD.
